229919.9 (emmamglass/ProbioticsAndWomensHealth): Drug metabolism - other enzymes
Organism: Anaerolinea thermolimosa
10 reactions and 20 genes.
The model file names no subsystems; reactions are grouped by the subsystem or pathway that their identifiers have in BiGG, VMH, KEGG or MetaCyc, so a group may be only a fragment of its pathway.
The model names genes by KEGG entries, such as atm:ANT_00270. These are probably homologs, not this organism's own genes.

1. 5,6-dihydro-5-fluorouracil amidohydrolase (rxn11755_c), EC 3.5.2.2
   5-Fluorodihydrouracil + H2O ⇌ 2-Fluoro-3-ureidopropionic acid + H+  (cytosol)
   Genes: atm:ANT_00270

2. 6-Methylthiopurine 5'-Monophosphate Ribonucleotide:Diphosphate Phospho-D-Ribosyltransferase (rxn11766_c), EC 2.4.2.8
   6-Methylmercaptopurine + PRPP ⇌ 6-Methylthioinosine-5'-monophosphate + PPi + H+  (cytosol)
   Genes: atm:ANT_26760 or atm:ANT_18260 or atm:ANT_14170 or sti:Sthe_3161

3. 6-Thioinosine 5'-Monophosphate:Diphosphate Phospho-D-Ribosyltransferase (rxn11765_c), EC 2.4.2.8
   Mercaptopurine + PRPP ⇌ 6-Thioinosine 5'-monophosphate + PPi + H+  (cytosol)
   Genes: atm:ANT_26760 or atm:ANT_18260 or atm:ANT_14170 or sti:Sthe_3161

4. 6-thioinosine 5'-monophosphate:NAD+ oxidoreductase (rxn11768_c), EC 1.1.1.205
   6-Thioinosine 5'-monophosphate + H2O + NAD ⇌ 6-Thioxanthine 5'-monophosphate + NADH + H+  (cytosol)
   Genes: bvs:BARVI_12880 or mfv:Mfer_0194 or pfu:PF0285 or mmil:sm9_1399 or atm:ANT_08520 or acf:AciM339_0729 or llu:AKJ09_10248 or psub:Pelsub_P0669

5. 6-Thioxanthine 5'-Monophosphate:L-Glutamine Amido-Ligase (Amp-Forming) (rxn11772_c), EC 6.3.5.2
   H2O + ATP + L-Glutamine + 6-Thioxanthine 5'-monophosphate ⇌ 6-Thioguanosine monophosphate + PPi + AMP + L-Glutamate + 3 H+  (cytosol)
   Genes: atm:ANT_25510

6. 6-Thioguanosine Monophosphate:Diphosphate Phospho-D-Ribosyltransferase (rxn11773_c), EC 2.4.2.8
   Thioguanine + PRPP ⇌ 6-Thioguanosine monophosphate + PPi + H+  (cytosol)
   Genes: atm:ANT_26760 or atm:ANT_18260 or atm:ANT_14170 or sti:Sthe_3161

7. ATP:5-fluorouridine 5'-phosphotransferase (rxn11760_c), EC 2.7.1.48
   5-Fluorouridine + ATP ⇌ 5-Fluorouridine monophosphate + ADP + H+  (cytosol)
   Genes: atm:ANT_11040 or atm:ANT_19710

8. 5'-deoxy-5-fluorocytidine aminohydrolase (rxn11749_c), EC 3.5.4.5
   5'-Deoxy-5-fluorocytidine + H2O + H+ ⇌ Doxifluridine + NH3  (cytosol)
   Genes: atm:ANT_08630 or dau:Daud_2046

9. ATP:5-fluorodeoxyuridine 5'-phosphotransferase (rxn11761_c), EC 2.7.1.21
   Floxuridine + ATP ⇌ 5-Fluorodeoxyuridine monophosphate + ADP + H+  (cytosol)
   Genes: atm:ANT_14160

10. 5-Fluorouridine Monophosphate:Diphosphate Phospho-Alpha-D-Ribosyl-Transferase (rxn11759_c), EC 2.4.2.10
   5-FU + PRPP → 5-Fluorouridine monophosphate + PPi + H+  (cytosol)
   Genes: abat:CFX1CAM_0464

Genes: bvs:BARVI_12880, mfv:Mfer_0194, pfu:PF0285, mmil:sm9_1399, atm:ANT_08520, acf:AciM339_0729, llu:AKJ09_10248, psub:Pelsub_P0669, atm:ANT_00270, atm:ANT_26760, atm:ANT_18260, atm:ANT_14170, sti:Sthe_3161, atm:ANT_25510, atm:ANT_11040, atm:ANT_19710, atm:ANT_08630, dau:Daud_2046, atm:ANT_14160, abat:CFX1CAM_0464